# 2-Oxocarboxylic acid metabolism - Gemmobacter fulvus
KEGG pathway gfu01210
Organism: Gemmobacter fulvus (Prokaryotes > Bacteria > Alphaproteobacteria > Gemmobacter)
The steps and any description are KEGG's general ones. This genome's genes are matched to them by orthology.
Class: Pathway map

[Valine/isoleucine biosynthesis, pyruvate => valine / 2-oxobutanoate => isoleucine (module M00019, complete in this genome)]
(1) Pyruvate => (S)-2-Acetolactate. (S)-2-Acetolactate + CO2 <=> 2 Pyruvate (R00226, EC 2.2.1.6). Catalysed by acetolactate synthase I/II/III large subunit: KM031_08720, KM031_13535, KM031_16160; acetolactate synthase I/III small subunit: ilvN (KM031_16155).
(2) (S)-2-Acetolactate <=> 3-Hydroxy-3-methyl-2-oxobutanoic acid (R05071, EC 1.1.1.86). Catalysed by ketol-acid reductoisomerase: ilvC (KM031_16005).
(3) 3-Hydroxy-3-methyl-2-oxobutanoic acid => (R)-2,3-Dihydroxy-3-methylbutanoate. (R)-2,3-Dihydroxy-3-methylbutanoate + NADP+ <=> 3-Hydroxy-3-methyl-2-oxobutanoic acid + NADPH + H+ (R04440, EC 1.1.1.86). Catalysed by ketol-acid reductoisomerase: ilvC.
* Alternative to steps 2-3: (S)-2-Acetolactate => (R)-2,3-Dihydroxy-3-methylbutanoate. (R)-2,3-Dihydroxy-3-methylbutanoate + NADP+ <=> (S)-2-Acetolactate + NADPH + H+ (R04439, EC 1.1.1.86). Catalysed by ketol-acid reductoisomerase: ilvC.
(4) (R)-2,3-Dihydroxy-3-methylbutanoate => 3-Methyl-2-oxobutanoic acid. (R)-2,3-Dihydroxy-3-methylbutanoate <=> 3-Methyl-2-oxobutanoic acid + H2O (R04441, EC 4.2.1.9). Catalysed by dihydroxy-acid dehydratase: ilvD (KM031_06970).
(5) 3-Methyl-2-oxobutanoic acid <=> L-Valine. L-Valine + 2-Oxoglutarate <=> 3-Methyl-2-oxobutanoic acid + L-Glutamate (R01214, EC 2.6.1.42). Catalysed by branched-chain amino acid aminotransferase: KM031_03725, KM031_10730.
(6) New starting compound: 2-Oxobutanoate => (S)-2-Aceto-2-hydroxybutanoate. Pyruvate + 2-Oxobutanoate <=> (S)-2-Aceto-2-hydroxybutanoate + CO2 (R08648, EC 2.2.1.6). Catalysed by acetolactate synthase I/II/III large subunit: KM031_08720, KM031_13535, KM031_16160; acetolactate synthase I/III small subunit: ilvN.
(7) (S)-2-Aceto-2-hydroxybutanoate <=> (R)-3-Hydroxy-3-methyl-2-oxopentanoate (R05069, EC 1.1.1.86). Catalysed by ketol-acid reductoisomerase: ilvC.
(8) (R)-3-Hydroxy-3-methyl-2-oxopentanoate => (R)-2,3-Dihydroxy-3-methylpentanoate. (R)-2,3-Dihydroxy-3-methylpentanoate + NADP+ <=> (R)-3-Hydroxy-3-methyl-2-oxopentanoate + NADPH + H+ (R05068, EC 1.1.1.86). Catalysed by ketol-acid reductoisomerase: ilvC.
(9) (R)-2,3-Dihydroxy-3-methylpentanoate => (S)-3-Methyl-2-oxopentanoic acid. (R)-2,3-Dihydroxy-3-methylpentanoate <=> (S)-3-Methyl-2-oxopentanoic acid + H2O (R05070, EC 4.2.1.9). Catalysed by dihydroxy-acid dehydratase: ilvD.
(10) (S)-3-Methyl-2-oxopentanoic acid <=> L-Isoleucine. L-Isoleucine + 2-Oxoglutarate <=> (S)-3-Methyl-2-oxopentanoic acid + L-Glutamate (R02199, EC 2.6.1.42). Catalysed by branched-chain amino acid aminotransferase: KM031_03725, KM031_10730.

[Citrate cycle, first carbon oxidation, oxaloacetate => 2-oxoglutarate (module M00010, complete in this genome)]
(1) Oxaloacetate + Acetyl-CoA => Citrate. Citrate + CoA <=> Acetyl-CoA + H2O + Oxaloacetate (R00351, EC 2.3.3.1, 2.3.3.5). Catalysed by citrate synthase: gltA (KM031_14420); 2-methylcitrate synthase: prpC (KM031_09650).
(2) Citrate => Isocitrate. Citrate <=> cis-Aconitate + H2O (R01325, EC 4.2.1.3). Catalysed by aconitate hydratase A / 2-methylisocitrate dehydratase: acnA (KM031_02285). Then: Isocitrate <=> cis-Aconitate + H2O (R01900, EC 4.2.1.3). Catalysed by aconitate hydratase A / 2-methylisocitrate dehydratase: acnA. Alternatively: Citrate <=> Isocitrate (R01324, EC 4.2.1.3). Catalysed by aconitate hydratase A / 2-methylisocitrate dehydratase: acnA.
(3) Isocitrate => 2-Oxoglutarate. Isocitrate + NADP+ <=> Oxalosuccinate + NADPH + H+ (R01899, EC 1.1.1.42). Catalysed by isocitrate dehydrogenase: KM031_01200. Then: Oxalosuccinate <=> 2-Oxoglutarate + CO2 (R00268, EC 1.1.1.42). Catalysed by isocitrate dehydrogenase: KM031_01200. Alternatively: Isocitrate + NADP+ <=> 2-Oxoglutarate + CO2 + NADPH + H+ (R00267, EC 1.1.1.42). Catalysed by isocitrate dehydrogenase: KM031_01200.

[Ornithine biosynthesis, glutamate => ornithine (module M00028, complete in this genome)]
(1) L-Glutamate => N-Acetyl-L-glutamate. Acetyl-CoA + L-Glutamate <=> CoA + N-Acetyl-L-glutamate (R00259, EC 2.3.1.1). Catalysed by glutamate N-acetyltransferase / amino-acid N-acetyltransferase: argJ (KM031_08645).
(2) N-Acetyl-L-glutamate => N-Acetyl-L-glutamate 5-phosphate. ATP + N-Acetyl-L-glutamate <=> ADP + N-Acetyl-L-glutamate 5-phosphate (R02649, EC 2.7.2.8). Catalysed by acetylglutamate kinase: argB (KM031_12235).
(3) N-Acetyl-L-glutamate 5-phosphate => N-Acetyl-L-glutamate 5-semialdehyde. N-Acetyl-L-glutamate 5-semialdehyde + Orthophosphate + NADP+ <=> N-Acetyl-L-glutamate 5-phosphate + NADPH + H+ (R03443, EC 1.2.1.38). Catalysed by N-acetyl-gamma-glutamyl-phosphate reductase: argC (KM031_01435).
(4) N-Acetyl-L-glutamate 5-semialdehyde => N-Acetylornithine. N-Acetylornithine + 2-Oxoglutarate <=> N-Acetyl-L-glutamate 5-semialdehyde + L-Glutamate (R02283, EC 2.6.1.11). Catalysed by acetylornithine/N-succinyldiaminopimelate aminotransferase: KM031_03210.
(5) N-Acetylornithine => L-Ornithine. N-Acetylornithine + H2O <=> Acetate + L-Ornithine (R00669, EC 3.5.1.16). Catalysed by acetylornithine deacetylase: argE (KM031_00400), argE (KM031_12970), argE (KM031_19535). Alternatively: N-Acetylornithine + L-Glutamate <=> L-Ornithine + N-Acetyl-L-glutamate (R02282, EC 2.3.1.35). Catalysed by glutamate N-acetyltransferase / amino-acid N-acetyltransferase: argJ.

[Leucine biosynthesis, 2-oxoisovalerate => 2-oxoisocaproate (module M00432, complete in this genome)]
(1) 3-Methyl-2-oxobutanoic acid + Acetyl-CoA => alpha-Isopropylmalate. alpha-Isopropylmalate + CoA <=> Acetyl-CoA + 3-Methyl-2-oxobutanoic acid + H2O (R01213, EC 2.3.3.13). Catalysed by 2-isopropylmalate synthase: cimA (KM031_01175), KM031_06050.
(2) alpha-Isopropylmalate => (2R,3S)-3-Isopropylmalate. alpha-Isopropylmalate <=> 2-Isopropylmaleate + H2O (R03968, EC 4.2.1.33). Catalysed by 3-isopropylmalate/(R)-2-methylmalate dehydratase large subunit: leuC (KM031_07015); 3-isopropylmalate/(R)-2-methylmalate dehydratase small subunit: leuD (KM031_07020). Then: (2R,3S)-3-Isopropylmalate <=> 2-Isopropylmaleate + H2O (R04001, EC 4.2.1.33). Catalysed by 3-isopropylmalate/(R)-2-methylmalate dehydratase large subunit: leuC; 3-isopropylmalate/(R)-2-methylmalate dehydratase small subunit: leuD.
(3) (2R,3S)-3-Isopropylmalate => 4-Methyl-2-oxopentanoate. (2R,3S)-3-Isopropylmalate + NAD+ <=> (2S)-2-Isopropyl-3-oxosuccinate + NADH + H+ (R04426, EC 1.1.1.85). Catalysed by 3-isopropylmalate dehydrogenase: leuB (KM031_07035). Then: 4-Methyl-2-oxopentanoate + CO2 <=> (2S)-2-Isopropyl-3-oxosuccinate (R01652). Non-enzymatic.

[Isoleucine biosynthesis, pyruvate => 2-oxobutanoate (module M00535, partly present)]
(1) Pyruvate => (R)-2-Methylmalate. Reaction R07399. No gene is listed for this step.
(2) (R)-2-Methylmalate => 2-Methylmaleate. (R)-2-Methylmalate <=> 2-Methylmaleate + H2O (R03896, EC 4.2.1.35). Catalysed by 3-isopropylmalate/(R)-2-methylmalate dehydratase large subunit: leuC; 3-isopropylmalate/(R)-2-methylmalate dehydratase small subunit: leuD.
(3) 2-Methylmaleate => D-erythro-3-Methylmalate. 2-Methylmaleate + H2O <=> D-erythro-3-Methylmalate (R03898, EC 4.2.1.35). Catalysed by 3-isopropylmalate/(R)-2-methylmalate dehydratase large subunit: leuC; 3-isopropylmalate/(R)-2-methylmalate dehydratase small subunit: leuD.
(4) D-erythro-3-Methylmalate => 2-Oxobutanoate. 2-Oxobutanoate + CO2 + NADH + H+ <=> D-erythro-3-Methylmalate + NAD+ (R00994, EC 1.1.1.85). Catalysed by 3-isopropylmalate dehydrogenase: leuB.

[Further reactions]
* L-Aspartate => 4-Phospho-L-aspartate. ATP + L-Aspartate <=> ADP + 4-Phospho-L-aspartate (R00480, EC 2.7.2.4). Catalysed by aspartate kinase: KM031_15650.
* 4-Phospho-L-aspartate => L-Aspartate 4-semialdehyde. L-Aspartate 4-semialdehyde + Orthophosphate + NADP+ <=> 4-Phospho-L-aspartate + NADPH + H+ (R02291, EC 1.2.1.11). Catalysed by aspartate-semialdehyde dehydrogenase: KM031_08100.
* Links 2-Oxoglutarate + L-Phenylalanine and L-Glutamate + Phenylpyruvate. L-Phenylalanine + 2-Oxoglutarate <=> Phenylpyruvate + L-Glutamate (R00694, EC 2.6.1.1). Catalysed by aspartate aminotransferase: KM031_15135, KM031_19645.
* Links 2-Oxoglutarate + L-Tyrosine and L-Glutamate + 3-(4-Hydroxyphenyl)pyruvate. L-Tyrosine + 2-Oxoglutarate <=> 3-(4-Hydroxyphenyl)pyruvate + L-Glutamate (R00734, EC 2.6.1.1). Catalysed by aspartate aminotransferase: KM031_15135, KM031_19645.
* 2-Oxoglutarate => Succinyl-CoA. 2-Oxoglutarate + CoA + NAD+ <=> Succinyl-CoA + CO2 + NADH + H+ (R08549, EC 1.2.1.105). Catalysed by 2-oxoglutarate dehydrogenase E1 component: KM031_13340; dihydrolipoyl dehydrogenase: lpdA (KM031_01575), lpdA (KM031_13355); 2-oxoglutarate dehydrogenase E2 component (dihydrolipoamide succinyltransferase): odhB (KM031_13345).
* 2-Oxoadipate => Glutaryl-CoA. 2-Oxoadipate + CoA + NAD+ <=> Glutaryl-CoA + CO2 + NADH + H+ (R01933, EC 1.2.1.-). Catalysed by dihydrolipoyl dehydrogenase: lpdA; 2-oxoglutarate dehydrogenase E2 component (dihydrolipoamide succinyltransferase): odhB.
* Pyruvate => Acetyl-CoA. Pyruvate + CoA + NAD+ <=> Acetyl-CoA + CO2 + NADH + H+ (R00209, EC 1.2.1.104). Catalysed by pyruvate dehydrogenase E1 component subunit alpha: pdhA (KM031_01995); pyruvate dehydrogenase E1 component subunit beta: KM031_02000; pyruvate dehydrogenase E1 component: KM031_10290; dihydrolipoyl dehydrogenase: lpdA; pyruvate dehydrogenase E2 component (dihydrolipoyllysine-residue acetyltransferase): KM031_02005.
* 3-Methyl-2-oxobutanoic acid => 2-Methylpropanoyl-CoA. 3-Methyl-2-oxobutanoic acid + CoA + NAD+ <=> 2-Methylpropanoyl-CoA + CO2 + NADH + H+ (R01210, EC 1.2.1.25). Catalysed by dihydrolipoyl dehydrogenase: lpdA; 2-oxoisovalerate dehydrogenase E1 component: KM031_12655.
* 2-Oxobutanoate <=> (S)-2-Aminobutanoate. (S)-2-Aminobutanoate + 2-Oxoglutarate <=> 2-Oxobutanoate + L-Glutamate (R10991, EC 2.6.1.42). Catalysed by branched-chain amino acid aminotransferase: KM031_03725, KM031_10730.
* (S)-3-Methyl-2-oxopentanoic acid => (S)-2-Methylbutanoyl-CoA. (S)-3-Methyl-2-oxopentanoic acid + CoA + NAD+ <=> (S)-2-Methylbutanoyl-CoA + CO2 + NADH + H+ (R03171, EC 1.2.1.25). Catalysed by dihydrolipoyl dehydrogenase: lpdA; 2-oxoisovalerate dehydrogenase E1 component: KM031_12655.
* Oxaloacetate <=> L-Aspartate. L-Aspartate + 2-Oxoglutarate <=> Oxaloacetate + L-Glutamate (R00355, EC 2.6.1.1). Catalysed by aspartate aminotransferase: KM031_15135, KM031_19645.
* alpha-Isopropylmalate => (2R,3S)-3-Isopropylmalate. (2R,3S)-3-Isopropylmalate <=> alpha-Isopropylmalate (R10170, EC 4.2.1.33). Catalysed by 3-isopropylmalate/(R)-2-methylmalate dehydratase large subunit: leuC; 3-isopropylmalate/(R)-2-methylmalate dehydratase small subunit: leuD.
* (2R,3S)-3-Isopropylmalate => 4-Methyl-2-oxopentanoate. (2R,3S)-3-Isopropylmalate + NAD+ <=> 4-Methyl-2-oxopentanoate + CO2 + NADH + H+ (R10052, EC 1.1.1.85). Catalysed by 3-isopropylmalate dehydrogenase: leuB.
* 4-Methyl-2-oxopentanoate <=> L-Leucine. L-Leucine + 2-Oxoglutarate <=> 4-Methyl-2-oxopentanoate + L-Glutamate (R01090, EC 2.6.1.42). Catalysed by branched-chain amino acid aminotransferase: KM031_03725, KM031_10730.
* 4-Methyl-2-oxopentanoate => 3-Methylbutanoyl-CoA. 4-Methyl-2-oxopentanoate + CoA + NAD+ <=> 3-Methylbutanoyl-CoA + CO2 + NADH + H+ (R01651, EC 1.2.1.25). Catalysed by dihydrolipoyl dehydrogenase: lpdA; 2-oxoisovalerate dehydrogenase E1 component: KM031_12655.
* L-Alanine <=> Pyruvate. L-Alanine + Glyoxylate <=> Pyruvate + Glycine (R00369, EC 2.6.1.44). Catalysed by alanine-glyoxylate transaminase / serine-glyoxylate transaminase / serine-pyruvate transaminase: KM031_01780, KM031_08960.
* 2-(2'-Methylthio)ethylmalic acid <=> 3-(2'-Methylthio)ethylmalic acid (R08620, EC 4.2.1.170). Catalysed by 3-isopropylmalate/(R)-2-methylmalate dehydratase large subunit: leuC.
* Links 2-Oxo-5-methylthiopentanoic acid and Homomethionine. 2-Oxo-5-methylthiopentanoic acid + L-Amino acid <=> Homomethionine + 2-Oxo acid (R08622, EC 2.6.1.-). Catalysed by branched-chain amino acid aminotransferase: KM031_03725, KM031_10730.
* 2-(3'-Methylthio)propylmalic acid <=> 3-(3'-Methylthio)propylmalic acid (R08624, EC 4.2.1.170). Catalysed by 3-isopropylmalate/(R)-2-methylmalate dehydratase large subunit: leuC.
* Links 2-Oxo-6-methylthiohexanoic acid and Dihomomethionine. 2-Oxo-6-methylthiohexanoic acid + L-Amino acid <=> Dihomomethionine + 2-Oxo acid (R08626, EC 2.6.1.-). Catalysed by branched-chain amino acid aminotransferase: KM031_03725, KM031_10730.
* 2-(4'-Methylthio)butylmalic acid <=> 3-(4'-Methylthio)butylmalic acid (R08628, EC 4.2.1.170). Catalysed by 3-isopropylmalate/(R)-2-methylmalate dehydratase large subunit: leuC.
* 2-(5'-Methylthio)pentylmalic acid <=> 3-(5'-Methylthio)pentylmalic acid (R08634, EC 4.2.1.170). Catalysed by 3-isopropylmalate/(R)-2-methylmalate dehydratase large subunit: leuC.
* 2-(6'-Methylthio)hexylmalic acid <=> 3-(6'-Methylthio)hexylmalic acid (R08641, EC 4.2.1.170). Catalysed by 3-isopropylmalate/(R)-2-methylmalate dehydratase large subunit: leuC.
* 2-(7'-Methylthio)heptylmalic acid <=> 3-(7'-Methylthio)heptylmalic acid (R08645, EC 4.2.1.170). Catalysed by 3-isopropylmalate/(R)-2-methylmalate dehydratase large subunit: leuC.

[Modules complete in this genome]
* Valine/isoleucine biosynthesis, pyruvate => valine / 2-oxobutanoate => isoleucine (M00019)
* Ornithine biosynthesis, glutamate => ornithine (M00028)
* Citrate cycle, first carbon oxidation, oxaloacetate => 2-oxoglutarate (M00010)
* Citrate cycle, second carbon oxidation, 2-oxoglutarate => oxaloacetate (M00011)
* Leucine biosynthesis, 2-oxoisovalerate => 2-oxoisocaproate (M00432)
* Pyruvate oxidation, pyruvate => acetyl-CoA (M00307)
